Exchange and demand reactions in Lentilactobacillus senioris DSM 24302 = JCM 17472
Subsystem of 1423802.4 (emmamglass/ProbioticsAndWomensHealth), a genome-scale metabolic model of Lentilactobacillus senioris DSM 24302 = JCM 17472. It holds 49 reactions.

Boundary reactions, extracellular, both ways: Pyridoxol; L-Cysteine; Citrulline; Folate; PAN; H2CO3; Thyminose; Mn2+; Sulfite; L-Valine; Mg; Phosphate; Fe2+; Cl-; Sulfate; Riboflavin; Deoxyadenosine; L-Tryptophan; Deoxyuridine; L-Histidine; L-Tyrosine; L-Phenylalanine; Co2+; L-Methionine; L-Leucine; BIOT; Deoxycytidine; Nicotinamide; L-Proline; L-Glutamate; Thiamin; Ca2+; Na+; K+; H+; H2O; D-glucose-6-phosphate; L-Alanine; L-Arginine; L-Asparagine; L-Aspartate; L-Glutamine; Glycine; L-Isoleucine; L-Lysine; L-Serine; L-Threonine; D-Glucose.

Boundary reactions, cytosol, leaves the system: Biomass.